Starch and sucrose metabolism in Pantoea sp. A4
Subsystem of Pantoea_sp_A4 (RamanLab/Metabolic-Modelling-of-the-ISS-Microbiome), a genome-scale metabolic model of Pantoea sp. A4. It holds 3 reactions.
The model file names no subsystems; reactions are grouped by the subsystem or pathway that their identifiers have in BiGG, VMH, KEGG or MetaCyc, so a group may be only a fragment of its pathway.

1. UDPglucose:D-fructose-6-phosphate 2-alpha-D-glucosyltransferase (rxn00553_c0), EC 2.4.1.14
   UDP + 6-Phosphosucrose => D-fructose-6-phosphate + UDP-glucose  (cytosol)

2. Amylomaltase (maltotriose) (rxn08126_c0), EC 2.4.1.8, 3.2.1.20, 2.4.1.25, 4.2.1.131
   Maltotetraose + D-Glucose => Maltose + Amylotriose  (cytosol)

3. Maltodextrin glucosidase (maltotriose) (rxn05746_c0), EC 2.4.1.8, 3.2.1.20
   H2O + Amylotriose => Maltose + D-Glucose  (cytosol)